Pentose phosphate pathway in an organism or community that the file does not name
Subsystem of E. coli iJR904 (bioasp/meneco-pp), a genome-scale metabolic model of an organism or community that the file does not name. It holds 6 reactions.
The model file names no subsystems; reactions are grouped by the subsystem or pathway that their identifiers have in BiGG, VMH, KEGG or MetaCyc, so a group may be only a fragment of its pathway.

1. 2-dehydro-3-deoxy-phosphogluconate aldolase (EDA), EC 4.1.2.14, 4.1.2.55
   2-Dehydro-3-deoxy-D-gluconate 6-phosphate -> Pyruvate + Glyceraldehyde 3-phosphate  (cytosol)

2. Transaldolase (TALA), EC 2.2.1.2
   Glyceraldehyde 3-phosphate + Sedoheptulose 7-phosphate <-> D-Fructose 6-phosphate + D-Erythrose 4-phosphate  (cytosol)

3. Transketolase (TKT2), EC 2.2.1.1
   D-Erythrose 4-phosphate + xu5p-D <-> D-Fructose 6-phosphate + Glyceraldehyde 3-phosphate  (cytosol)

4. 6-phosphogluconolactonase (PGL), EC 3.1.1.31
   6-phospho-D-glucono-1,5-lactone + H2O -> H+ + 6-Phospho-D-gluconate  (cytosol)

5. Ribose-5-phosphate isomerase (RPI), EC 5.3.1.6
   Alpha-D-Ribose 5-phosphate <-> ru5p-D  (cytosol)

6. Ribulose 5-phosphate 3-epimerase (RPE), EC 5.1.3.1
   ru5p-D <-> xu5p-D  (cytosol)